One subsystem of iHsaEC21 (MSBIDynamics/HMPV-Host-VBOF), a genome-scale metabolic model of an organism or community that the file does not name: 28 reactions and 62 genes.
The model file names no subsystems; reactions are grouped by the subsystem or pathway that their identifiers have in BiGG, VMH, KEGG or MetaCyc, so a group may be only a fragment of its pathway.

1. PHOSPHOGLUCMUT-RXN, EC 5.4.2.2
   alpha-D-glucopyranose 1-phosphate <-> D-glucopyranose 6-phosphate  (CCO-CYTOSOL)
   Genes: PGM5 or PGM2 or PGM1

2. RXN-17001, EC 2.7.1.147
   D-glucopyranose + ADP <-> D-glucopyranose 6-phosphate + AMP + H+  (CCO-CYTOSOL)
   Genes: ADPGK

3. glucose-6-phosphate isomerase, EC 5.3.1.9
   D-glucopyranose 6-phosphate <-> D-Fructose 6-phosphate  (CCO-CYTOSOL)
   Genes: GPI

4. phosphofructokinase, EC 2.7.1.11
   ATP + D-Fructose 6-phosphate -> ADP + D-Fructose 1,6-bisphosphate + H+  (CCO-CYTOSOL)
   Genes: PFKL or (PFKL and PFKM) or PFKL or PFKM or (PFKP and PFKL) or PFKP or (PFKL and PFKM) or (PFKP and PFKM) or (PFKL and PFKP)

5. fructose-bisphosphate aldolase, EC 4.1.2.13
   D-Fructose 1,6-bisphosphate <-> Dihydroxyacetone phosphate + Glyceraldehyde 3-phosphate  (CCO-CYTOSOL)
   Genes: ALDOB or ALDOA or ALDOA or ALDOC or ALDOA

6. triose-phosphate isomerase, EC 5.3.1.1
   Dihydroxyacetone phosphate <-> Glyceraldehyde 3-phosphate  (CCO-CYTOSOL)
   Genes: TPI1 or 286016_AT1

7. glyceraldehyde-3-phosphate dehydrogenase, EC 1.2.1.12, 1.2.1.59
   Glyceraldehyde 3-phosphate + Phosphate + NAD+ <-> H+ + 3-Phospho-D-glyceroyl phosphate + NADH  (CCO-CYTOSOL)
   Genes: GAPDH or GAPDHS

8. acylphosphatase, EC 3.6.1.7
   3-Phospho-D-glyceroyl phosphate + H2O -> 3-Phospho-D-glycerate + H+ + Phosphate  (CCO-CYTOSOL)
   Genes: ACYP1 or ACYP2 or RWDD2A or ACYP1

9. phosphoglycerate kinase, EC 2.7.2.3
   3-Phospho-D-glycerate + ATP <-> 3-Phospho-D-glyceroyl phosphate + ADP  (CCO-CYTOSOL)
   Genes: PGK1 or PGK2 or 348477_AT1

10. Diphosphoglyceromutase, EC 5.4.2.4
   3-Phospho-D-glyceroyl phosphate <-> H+ + 2,3-diphospho-D-glycerate  (CCO-CYTOSOL)
   Genes: PGAM2 or BPGM or BPGM or PGAM2 or PGAM1

11. Diphosphoglycerate phosphatase
   2,3-diphospho-D-glycerate + H2O -> 3-Phospho-D-glycerate + Phosphate  (CCO-CYTOSOL)
   Genes: BPGM or BPGM or PGAM2 or PGAM2 or PGAM1

12. phosphoglycerate mutase, EC 5.4.2.1, 5.4.2.11, 5.4.2.12
   D-Glycerate 2-phosphate <-> 3-Phospho-D-glycerate  (CCO-CYTOSOL)
   Genes: PGAM2 or BPGM or BPGM or PGAM1 or PGAM2

13. fructose-bisphosphatase, EC 3.1.3.11
   D-Fructose 1,6-bisphosphate + H2O -> D-Fructose 6-phosphate + Phosphate  (CCO-CYTOSOL)
   Genes: FBP1 or FBP2

14. RXN-15312, EC 3.1.3.58, 3.1.3.9
   alpha-D-glucose 6-phosphate + H2O <-> alpha-D-glucopyranose + Phosphate  (CCO-CYTOSOL)
   Genes: G6PC or G6PC3 or G6PC2

15. ALDOSE-1-EPIMERASE-RXN, EC 5.1.3.3
   alpha-D-glucopyranose <-> beta-D-glucopyranose  (CCO-CYTOSOL)
   Genes: GALM

16. RXN0-1133, EC 2.3.1.12
   a [pyruvate dehydrogenase E2 protein] N6-S-acetyldihydrolipoyl-L-lysine + CoA <-> a [pyruvate dehydrogenase E2 protein] N6-dihydrolipoyl-L-lysine + Acetyl-CoA  (CCO-MIT-LUM)
   Genes: PDHB or DLAT

17. DIHYDLIPACETRANS-RXN, EC 2.3.1.12
   Acetyl-CoA + dihydrolipoamide <-> CoA + S-acetyldihydrolipoamide  (CCO-MIT-LUM)
   Genes: DLAT

18. ALCOHOL-DEHYDROG-RXN, EC 1.1.1.1
   ethanol + NAD+ <-> acetaldehyde + H+ + NADH  (CCO-CYTOSOL)
   Genes: ADH1A or ADH1C or ADH1B or ADH4 or ADH6 or ADH7 or ZADH2 or PTGR2

19. RXN-12484, EC 1.1.1.2
   NADP+ + ethanol <-> H+ + acetaldehyde + NADPH  (CCO-CYTOSOL)
   Genes: AKR1A1 or ADH1B or ZADH2 or PTGR2

20. aldehyde dehydrogenase (acetylaldehyde, NAD), mitochondrial, EC 1.2.1.3, 1.2.1.5
   H2O + Acetaldehyde + NAD+ -> Acetate + NADH + 2 H+  (CCO-MIT-LUM)
   Genes: ALDH2 or ALDH1B1

21. enolase, EC 4.2.1.11
   D-Glycerate 2-phosphate <-> H2O + Phosphoenolpyruvate  (CCO-CYTOSOL)
   Genes: ENO3 or ENO3 or ENO2 or ENO1 or 26237_AT1

22. pyruvate kinase, EC 2.7.1.40
   ADP + H+ + Phosphoenolpyruvate -> ATP + Pyruvate  (CCO-CYTOSOL)
   Genes: PKM or PKLR or PKLR or TMEM54 or PKM or PKM

23. RXN-12583
   thiamine diphosphate + H+ + Pyruvate <-> CO2 + 2-(alpha-hydroxyethyl)thiamine diphosphate  (CCO-CYTOSOL)
   Genes: PDHB

24. RXN-12508
   a [pyruvate dehydrogenase E2 protein] N6-lipoyl-L-lysine + 2-(alpha-hydroxyethyl)thiamine diphosphate <-> a [pyruvate dehydrogenase E2 protein] N6-S-acetyldihydrolipoyl-L-lysine + thiamine diphosphate  (CCO-CYTOSOL)
   Genes: PDHB

25. L-lactate dehydrogenase, EC 1.1.1.27
   L-Lactate + NAD+ <-> H+ + NADH + Pyruvate  (CCO-CYTOSOL)
   Genes: LDHAL6B or LDHAL6A or UEVLD or LDHC or LDHC or (LDHB and LDHA) or LDHB or LDHA

26. glycerol-3-phosphate dehydrogenase (FAD), mitochondrial, EC 1.1.99.5
   FAD [CCO-MIT-LUM] + Glycerol 3-phosphate [CCO-CYTOSOL] -> Dihydroxyacetone phosphate [CCO-CYTOSOL] + FADH2 [CCO-MIT-LUM]
   Genes: GPD2

27. glucose-6-phosphate phosphatase, edoplasmic reticular, EC 3.1.3.9, 3.1.3.58
   D-Glucose 6-phosphate + H2O -> D-Glucose + Phosphate  (CCO-ER)
   Genes: G6PC or G6PC2 or G6PC3

28. hexokinase (D-glucose:ATP), EC 2.7.1.1, 2.7.1.2
   ATP + D-glucopyranose -> ADP + H+ + D-glucopyranose 6-phosphate  (CCO-CYTOSOL)
   Genes: HK1 or HKDC1 or HK1 or HK2 or HK1 or HK3 or GCK or HK1 or GCK or HK1 or GCK

Subsystem: Glycolysis / Gluconeogenesis